Zeatin biosynthesis in Shewanella loihica (strain ATCC BAA-1088 / PV-4)
Subsystem of Path2Models BMID000000140470, a genome-scale metabolic model of Shewanella loihica (strain ATCC BAA-1088 / PV-4). It holds 1 reaction and 1 gene.
The model assigns no subsystems; reactions are grouped by the KEGG pathway of their KEGG reaction, so a group may be only a fragment of its pathway. Arrows are two-way because the pipeline did not curate directions.

- Dimethylallyl diphosphate + polynucleotide <=> diphosphate(3-) + tRNA containing 6-isopentenyladenosine in the intracellular. delta2-isopentenyl-diphosphate:tRNA isopentenyltransferase (EC 2.5.1.75, 2.5.1.8), encoded by Shew_0565.